Alkane metabolism in Yarrowia lipolytica
Subsystem of v4.1.2 (Halion1/dFBA-Y.lipo), a genome-scale metabolic model of Yarrowia lipolytica. It holds 12 reactions and 13 genes.

reaction | equation | compartment | EC | gene rule | PMID
alkane oxidase (C10) | H+ + NADPH + oxygen + decane => H2O + NADP(+) + decanol | cytoplasm | - | YALI0E25982g or YALI0B13816g | -
long-chain alcohol dehydrogenase (C10) | H2O + 2 NAD + decanol <=> 2 H+ + 2 NADH + decanal | cytoplasm | - | YALI0F09603g or YALI0D25630g or YALI0E07787g or YALI0A16379g or YALI0E15818g or YALI0D02167g or YALI0A15147g or YALI0E07766g | -
long-chain aldehyde dehydrogenase (C10) | H2O + NAD + decanal => 2 H+ + NADH + decanoate | cytoplasm | 1.2.1.48 | YALI0F09603g or YALI0D25630g or YALI0E07787g or YALI0A16379g or YALI0E15818g or YALI0D02167g or YALI0A15147g or YALI0E07766g | -
long-chain aldehyde dehydrogenase (C16) | H2O + NAD + decanal => 2 H+ + NADH + decanoate | cytoplasm | 1.2.1.48 | YALI0F09603g or YALI0D25630g or YALI0E07787g or YALI0A16379g or YALI0E15818g or YALI0D02167g or YALI0A15147g or YALI0E07766g | -
long-chain alcohol oxidase (C10) | oxygen + decanol => hydrogen peroxide + decanal | cytoplasm | 1.1.3.20 | YALI0B14014g | -
alkane oxidase (C12) | H+ + NADPH + oxygen + dodecane => H2O + NADP(+) + dodecanol | cytoplasm | - | YALI0B01848g or YALI0B13816g | -
long-chain alcohol dehydrogenase (C12) | H2O + 2 NAD + dodecanol <=> 2 H+ + 2 NADH + dodecanal | cytoplasm | - | YALI0F09603g or YALI0D25630g or YALI0E07787g or YALI0A16379g or YALI0E15818g or YALI0D02167g or YALI0A15147g or YALI0E07766g | -
long-chain aldehyde dehydrogenase (C12) | H2O + NAD + dodecanal => 2 H+ + NADH + decanoate | cytoplasm | 1.2.1.48 | YALI0F09603g or YALI0D25630g or YALI0E07787g or YALI0A16379g or YALI0E15818g or YALI0D02167g or YALI0A15147g or YALI0E07766g | -
long-chain alcohol oxidase (C12) | oxygen + dodecanol => hydrogen peroxide + dodecanal | cytoplasm | 1.1.3.20 | YALI0B14014g | -
alkane oxidase (C16) | H+ + NADPH + oxygen + hexadecane => H2O + NADP(+) + hexadecanol | cytoplasm | - | YALI0B01848g or YALI0B13816g or YALI0F01320g | -
long-chain alcohol dehydrogenase (C16) | H2O + 2 NAD + hexadecanol <=> 2 H+ + 2 NADH + hexadecanal | cytoplasm | - | YALI0F09603g or YALI0D25630g or YALI0E07787g or YALI0A16379g or YALI0E15818g or YALI0D02167g or YALI0A15147g or YALI0E07766g | -
long-chain alcohol oxidase (C16) | oxygen + hexadecanol => hydrogen peroxide + hexadecanal | cytoplasm | 1.1.3.20 | YALI0B14014g | -